Model Exported from COBRA Toolbox (emilpaulitz/PCM): genome-scale metabolic model of an organism or community that the file does not name
File Hevea_brasiliensis.pcm.v1.xml in the GitHub repository emilpaulitz/PCM.

The model has 1184 reactions, 1166 metabolites and 969 genes. Metabolites by compartment: chloroplast 883, chloroplastMembrane 97, plastoglobuli 96, cytosol 77, outerChloroplastEnvelopeMembrane 12, thylakoidLumen 1.

Subsystems (reactions, genes):
- SLIME pseudo reaction: 210, 0
- Reactions with no subsystem: 82, 147
- transport: 82, 5
- export: 52, 0
- 2-Oxocarboxylic acid metabolism: 45, 40
- fatty acid synthesis: 42, 18
- Nucleotide metabolism: 37, 45
- Purine metabolism: 30, 43
- Carotenoid metabolism: 29, 6
- Pyrimidine metabolism: 26, 48
- Cysteine and methionine metabolism: 26, 27
- import: 25, 0
- terpenoid backbone biosynthesis: 22, 36
- porphyrin and chlorophyll metabolism: 22, 24
- Valine, leucine and isoleucine biosynthesis: 21, 14
- exchange: 21, 0
- Alanine, aspartate and glutamate metabolism: 20, 29
- Arginine and proline metabolism: 20, 42
- Aminoacyl-tRNA biosynthesis: 20, 10
- Pyruvate metabolism: 18, 29
- Calvin-Benson cycle: 18, 40
- Glycine, serine and threonine metabolism: 17, 20
- Starch and sucrose metabolism: 15, 38
- galactolipid synthesis, prokaryotic pathway: 15, 4
- Ubiquinone and other terpenoid-quinone biosynthesis: 15, 5
- Phenylalanine, tyrosine and tryptophan biosynthesis: 14, 24
- Valine, leucine and isoleucine degradation: 14, 45
- pseudo reaction: 13, 0
- Glycolysis / Gluconeogenesis: 13, 24
- Nicotinate and nicotinamide metabolism: 13, 43
- Pantothenate and CoA biosynthesis: 12, 12
- Histidine metabolism: 12, 13
- Glyoxylate and dicarboxylate metabolism: 11, 14
- Riboflavin metabolism: 11, 4
- MetaCyc:Calvin-Benson-Bassham cycle: 11, 32
- Phylloquinone biosynthesis: 11, 0
- Butanoate metabolism: 10, 30
- MetaCyc:glycolysis I (from glucose 6-phosphate): 10, 26
- MetaCyc:glycolysis II (from fructose 6-phosphate): 10, 26
- Fructose and mannose metabolism: 10, 28
- MetaCyc:L-histidine biosynthesis: 10, 5
- Glucosinolate biosynthesis: 10, 5
- MetaCyc:gluconeogenesis I: 9, 24
- Pentose phosphate pathway: 9, 10
- Propanoate metabolism: 9, 22
- Galactose metabolism: 9, 9
- Nitrogen metabolism: 8, 4
- Water-water cycle: 8, 50
- Lysine biosynthesis: 8, 6
- MetaCyc:Rubisco shunt: 8, 17
- MetaCyc:glycolysis IV: 8, 24
- MetaCyc:methylerythritol phosphate pathway II: 8, 7
- galactolipid synthesis, eukaryotic pathway: 8, 3
- Strigol biosynthesis: 8, 4
- Tyrosine metabolism: 7, 21
- Lightreactions: 7, 65
- MetaCyc:L-lysine biosynthesis VI: 7, 14
- Shikimate Pathway: 7, 5
- Selenocompound metabolism: 7, 10
- MetaCyc:2-carboxy-1,4-naphthoquinol biosynthesis: 7, 0
- Biosynthesis of various nucleotide sugars: 7, 17
- MetaCyc:L-valine biosynthesis: 6, 7
- MetaCyc:L-citrulline biosynthesis: 6, 3
- Glutathione metabolism: 6, 7
- MetaCyc:NAD de novo biosynthesis I: 6, 5
- MetaCyc:L-tryptophan biosynthesis: 6, 12
- MetaCyc:sucrose biosynthesis I (from photosynthesis): 6, 25
- photorespiration: 6, 15
- Oxidative phosphate pentose cycle: 6, 9
- MetaCyc:L-arginine biosynthesis II (acetyl cycle): 6, 10
- MetaCyc:L-leucine biosynthesis: 6, 9
- MetaCyc:methylerythritol phosphate pathway I: 6, 6
- IMP synthesis: 6, 4
- lipid remodeling, cold stress: 6, 0
- terpenoid backbone biosynthesis, MEP/DOXP pathway: 6, 7
- THF biosynthesis: 6, 7
- cytokinin biosynthesis: 6, 1
- MetaCyc:NAD salvage (plants): 6, 37
- Tryptophan metabolism: 6, 40
- MetaCyc:vitamin E biosynthesis (tocopherols): 6, 6
- MetaCyc:1,4-dihydroxy-2-naphthoate biosynthesis II (plants): 6, 0
- C5-Branched dibasic acid metabolism: 5, 3
- MetaCyc:flavin biosynthesis I (bacteria and plants): 5, 1
- MetaCyc:L-leucine degradation I: 5, 18
- MetaCyc:chorismate biosynthesis from 3-dehydroquinate: 5, 1
- ABA precursors: 5, 3
- starch synthesis: 5, 15
- MetaCyc:tetrahydrofolate biosynthesis II: 5, 11
- Plastoquinone biosynthesis: 5, 9
- Biotin metabolism: 5, 3
- MetaCyc:nitrogen remobilization from senescing leaves: 4, 5
- MetaCyc:pyrimidine ribonucleotides interconversion: 4, 4
- MetaCyc:L-Ndelta-acetylornithine biosynthesis: 4, 0
- MetaCyc:guanosine ribonucleotides de novo biosynthesis: 4, 4
- MetaCyc:pentose phosphate pathway (oxidative branch) I: 4, 7
- glycerophospholipid metabolism: 4, 7
- MetaCyc:gamma-glutamyl cycle (plant pathway): 4, 4
- MetaCyc:5-aminoimidazole ribonucleotide biosynthesis I: 4, 3
- MetaCyc:L-arginine biosynthesis I (via L-ornithine): 4, 4
- MetaCyc:urea cycle: 4, 4
- MetaCyc:mevalonate pathway I (eukaryotes and bacteria): 4, 6
- MetaCyc:inosine-5'-phosphate biosynthesis II: 4, 1
- MetaCyc:UMP biosynthesis I: 4, 6
- MetaCyc:L-phenylalanine biosynthesis II: 4, 6
- MetaCyc:L-isoleucine degradation I: 4, 13
- MetaCyc:tetrapyrrole biosynthesis I (from glutamate): 4, 3
- MetaCyc:3,8-divinyl-chlorophyllide a biosynthesis I (aerobic, light-dependent): 4, 4
- MetaCyc:D-galactose degradation I (Leloir pathway): 4, 6
- MetaCyc:stachyose degradation: 4, 6
- starch degradation: 4, 8
- MetaCyc:pyrimidine deoxyribonucleotides de novo biosynthesis I: 4, 3
- MetaCyc:pyrimidine deoxyribonucleotides de novo biosynthesis II: 4, 3
- Porphyrin metabolism: 4, 5
- Chlorocyclohexane and chlorobenzene degradation: 4, 4
- Thiamine metabolism: 4, 5
- MetaCyc:NAD salvage pathway V (PNC V cycle): 4, 35
- Ascorbate and aldarate metabolism: 4, 17
- MetaCyc:Inorganic Nitrogen Assimilation: 3, 6
- MetaCyc:adenosine ribonucleotides de novo biosynthesis: 3, 1
- MetaCyc:L-ornithine biosynthesis II: 3, 0
- MetaCyc:L-proline biosynthesis I (from L-glutamate): 3, 0
- MetaCyc:TCA cycle II (plants and fungi): 3, 4
- MetaCyc:TCA cycle variation V (plant): 3, 4
- MetaCyc:L-tyrosine biosynthesis II: 3, 3
- MetaCyc:pentose phosphate pathway (non-oxidative branch) I: 3, 4
- MetaCyc:L-valine degradation I: 3, 26
- MetaCyc:photorespiration I: 3, 7
- MetaCyc:photorespiration III: 3, 7
- MetaCyc:ornithine-citrulline shuttle: 3, 9
- Fatty acid metabolism: 3, 3
- MetaCyc:L-isoleucine biosynthesis I (from threonine): 3, 4
- MetaCyc:heme b biosynthesis I (aerobic): 3, 2
- MetaCyc:seleno-amino acid biosynthesis (plants): 3, 6
- Lysine degradation: 3, 8
- MetaCyc:dTDP-beta-L-rhamnose biosynthesis: 3, 7
- MetaCyc:sucrose biosynthesis II: 3, 13
- MetaCyc:D-galactose detoxification: 3, 6
- lysine synthesis: 3, 10
- diacylglycerol synthesis, chloroplast: 3, 0
- MetaCyc:NAD(P)/NADPH interconversion: 3, 8
- MetaCyc:trans-zeatin biosynthesis: 3, 1
- Exchange and demand reactions: 3, 0
- MetaCyc:pyrimidine ribonucleosides salvage I: 3, 6
- MetaCyc:L-tyrosine degradation I: 3, 12
- Vitamin B6 metabolism: 3, 4
- MetaCyc:phytyl diphosphate biosynthesis: 3, 6
- Phenylpropanoid biosynthesis: 3, 14
- MetaCyc:phylloquinol biosynthesis: 3, 0
- Steroid biosynthesis: 3, 17
- MetaCyc:ketogenesis: 3, 8
- MetaCyc:adenosine nucleotides degradation I: 3, 8
- MetaCyc:S-methyl-5-thio-alpha-D-ribose 1-phosphate degradation I: 3, 5
- MetaCyc:UDP-N-acetyl-D-glucosamine biosynthesis II: 3, 6
- MetaCyc:allantoin degradation to ureidoglycolate II (ammonia producing): 3, 5
- Cyanoamino acid metabolism: 3, 10
- MetaCyc:L-glutamate degradation IV: 3, 12
- MetaCyc:5-deoxystrigol biosynthesis: 3, 3
- MetaCyc:ammonia assimilation cycle II: 2, 6
- MetaCyc:glutamate-glutamine shuttle: 2, 6
- MetaCyc:ammonia assimilation cycle I: 2, 6
- MetaCyc:UTP and CTP de novo biosynthesis: 2, 4
- MetaCyc:L-alanine degradation II (to D-lactate): 2, 2
- MetaCyc:glyoxylate cycle: 2, 3
- MetaCyc:L-homoserine biosynthesis: 2, 3
- MetaCyc:CMP phosphorylation: 2, 3
- MetaCyc:glutathione biosynthesis: 2, 1
- Sulfur metabolism: 2, 1
- MetaCyc:beta-alanine biosynthesis II: 2, 1
- Inositol phosphate metabolism: 2, 3
- MetaCyc:purine deoxyribonucleosides salvage: 2, 3
- MetaCyc:homocysteine and cysteine interconversion: 2, 2
- MetaCyc:L-citrulline degradation: 2, 4
- MetaCyc:L-threonine biosynthesis: 2, 2
- MetaCyc:L-serine biosynthesis I: 2, 4
- MetaCyc:3-dehydroquinate biosynthesis I: 2, 4
- MetaCyc:L-ornithine biosynthesis I: 2, 3
- MetaCyc:L-arginine degradation VI (arginase 2 pathway): 2, 0
- MetaCyc:L-proline biosynthesis III (from L-ornithine): 2, 0
- MetaCyc:beta-carotene biosynthesis: 2, 0
- MetaCyc:L-methionine biosynthesis II: 2, 5
- MetaCyc:S-adenosyl-L-methionine salvage II: 2, 6
- MetaCyc:violaxanthin, antheraxanthin and zeaxanthin interconversion: 2, 0
- MetaCyc:neoxanthin biosynthesis: 2, 2
- MetaCyc:zeaxanthin biosynthesis: 2, 2
- MetaCyc:cyanate degradation: 2, 1
- MetaCyc:assimilatory sulfate reduction II: 2, 4
- sulfur assimilation: 2, 4
- THF recycling: 2, 3
- MetaCyc:glucose and glucose-1-phosphate degradation: 2, 4
- MetaCyc:starch biosynthesis: 2, 12
- NAD synthesis: 2, 0
- pyruvate decarboxylation: 2, 4
- lysophosphatidic acid synthesis, chloroplast: 2, 0
- phosphatidic acid synthesis, chloroplast: 2, 0
- phosphatidylglycerol synthesis, chloroplast: 2, 3
- sulfolipid synthesis, prokaryotic pathway: 2, 5
- sulfolipid synthesis, eukaryotic pathway: 2, 5
- glycerolipid metabolism: 2, 3
- lipid remodeling, heat shock stress: 2, 0
- MetaCyc:trans, trans-farnesyl diphosphate biosynthesis: 2, 1
- MetaCyc:polyisoprenoid biosynthesis: 2, 4
- MetaCyc:alpha-carotene biosynthesis: 2, 0
- MetaCyc:4-aminobenzoate biosynthesis I: 2, 7
- MetaCyc:gamma-glutamyl cycle: 2, 3
- MetaCyc:methylglyoxal degradation I: 2, 2
- MetaCyc:methylglyoxal degradation VIII: 2, 2
- MetaCyc:lysine degradation II: 2, 5
- MetaCyc:pyrimidine deoxyribonucleotide phosphorylation: 2, 3
- Salicylic acid biosynthesis: 2, 0
- Zeatin biosynthesis: 2, 1
- MetaCyc:phosphopantothenate biosynthesis I: 2, 2
- Degradation of aromatic compounds: 2, 2
- Phosphonate and phosphinate metabolism: 2, 4
- Styrene degradation: 2, 37
- MetaCyc:uracil degradation I (reductive): 2, 0
- MetaCyc:mannitol biosynthesis: 2, 4
- MetaCyc:coenzyme A biosynthesis II (eukaryotic): 2, 2
- MetaCyc:pseudouridine degradation: 2, 9
- MetaCyc:allantoin degradation to glyoxylate II: 2, 3
- MetaCyc:biotin biosynthesis from 8-amino-7-oxononanoate I: 2, 2
- Polyketide sugar unit biosynthesis: 2, 3
- MetaCyc:6-hydroxymethyl-dihydropterin diphosphate biosynthesis I: 2, 4
- MetaCyc:allantoin degradation to ureidoglycolate I (urea producing): 2, 2
- MetaCyc:4-aminobutanoate degradation I: 2, 5
- MetaCyc:S-methyl-5'-thioadenosine degradation I: 2, 4
- MetaCyc:cyanide detoxification I: 2, 6
- Pentose and glucuronate interconversions: 2, 5
- Sphingolipid metabolism: 2, 5
- MetaCyc:L-glutamate biosynthesis V: 1, 1
- Isoquinoline alkaloid biosynthesis: 1, 2
- MetaCyc:L-glutamate biosynthesis IV: 1, 1
- MetaCyc:ethanol degradation II: 1, 1
- MetaCyc:L-glutamine degradation I: 1, 1
- MetaCyc:L-alanine biosynthesis II: 1, 1
- MetaCyc:L-alanine degradation III: 1, 1
- MetaCyc:reactive oxygen species degradation: 1, 4
- MetaCyc:superoxide radicals degradation: 1, 4
- MetaCyc:malate-oxaloacetate shuttle II: 1, 1
- MetaCyc:glycerol-3-phosphate shuttle: 1, 2
- MetaCyc:L-cysteine biosynthesis I: 1, 1
- MetaCyc:adenosine deoxyribonucleotides de novo biosynthesis I: 1, 3
- MetaCyc:photosynthesis light reactions I (plastocyanin): 1, 2
- MetaCyc:L-phenylalanine biosynthesis III (cytosolic, plants): 1, 5
- MetaCyc:gallate biosynthesis: 1, 0
- MetaCyc:L-proline degradation I: 1, 0
- MetaCyc:abscisic acid biosynthesis: 1, 1
- MetaCyc:ascorbate glutathione cycle: 1, 1
- MetaCyc:CO2 fixation into oxaloacetate (anaplerotic): 1, 0
- MetaCyc:assimilatory sulfate reduction IV: 1, 3
- MetaCyc:sulfate activation for sulfonation: 1, 3
- UMP synthesis: 1, 2
- MetaCyc:L-glutamine biosynthesis I: 1, 5
- glutamine synthesis: 1, 5
- MetaCyc:nitrate reduction II (assimilatory): 1, 1
- nitrate assimilation: 1, 1
- MetaCyc:GDP-alpha-D-glucose biosynthesis: 1, 4
- MetaCyc:UDP-alpha-D-glucose biosynthesis: 1, 4
- MetaCyc:sucrose degradation II (sucrose synthase): 1, 4
- pyrophosphate recycling: 1, 0
- PRPP synthesis: 1, 3
- MetaCyc:UDP-alpha-D-galactose biosynthesis: 1, 0
- UDP-galactose synthesis: 1, 0
- CDP-diacylglycerol synthesis, chloroplast: 1, 0
- phosphatidylglycerophosphate synthesis, chloroplast: 1, 2
- MetaCyc:sulfoquinovosyl diacylglycerol biosynthesis: 1, 1
- MetaCyc:jasmonic acid biosynthesis: 1, 2
- oxylipin metabolism: 1, 2
- MetaCyc:geranyl diphosphate biosynthesis: 1, 1
- MetaCyc:geranylgeranyl diphosphate biosynthesis: 1, 4
- MetaCyc:plaunotol biosynthesis: 1, 4
- Redox cofactors: 1, 0
- MetaCyc:lutein biosynthesis: 1, 0
- MetaCyc:L-asparagine biosynthesis I: 1, 0
- MetaCyc:3-(4-hydroxyphenyl)pyruvate biosynthesis: 1, 2
- MetaCyc:glutathione degradation: 1, 1
- MetaCyc:pyrimidine salvage pathway: 1, 4
- MetaCyc:pyridoxal 5'-phosphate salvage I: 1, 1
- MetaCyc:pyridoxal 5'-phosphate salvage II (plants): 1, 1
- MetaCyc:guanosine deoxyribonucleotides de novo biosynthesis I: 1, 3
- MetaCyc:lysine degradation III: 1, 4
- MetaCyc:detoxification of reactive carbonyls in chloroplasts: 1, 8
- MetaCyc:methylglyoxal degradation III: 1, 8
- MetaCyc:putrescine degradation IV: 1, 1
- MetaCyc:glycine betaine biosynthesis III (plants): 1, 1
- MetaCyc:selenate reduction: 1, 3
- MetaCyc:rubber biosynthesis: 1, 4
- Carotenoid biosynthesis: 1, 2
- MetaCyc:trans-lycopene biosynthesis II (oxygenic phototrophs and green sulfur bacteria): 1, 2
- MetaCyc:nonaprenyl diphosphate biosynthesis I: 1, 1
- MetaCyc:nonaprenyl diphosphate biosynthesis II: 1, 3
- MetaCyc:salicylate biosynthesis I: 1, 0
- MetaCyc:salicylate biosynthesis II: 1, 0
- MetaCyc:4-amino-2-methyl-5-diphosphomethylpyrimidine biosynthesis I: 1, 4
- MetaCyc:L-glutamate degradation I: 1, 1
- Betalain biosynthesis: 1, 1
- MetaCyc:vitamin E biosynthesis (tocotrienols): 1, 2
- Metabolism of xenobiotics by cytochrome P450: 1, 1
- MetaCyc:phytosterol biosynthesis (plants): 1, 3
- Benzoate degradation: 1, 1
- MetaCyc:L-arginine degradation I (arginase pathway): 1, 0
- MetaCyc:eumelanin biosynthesis: 1, 1
- MetaCyc:cytokinin-O-glucosides biosynthesis: 1, 1
- MetaCyc:hexaprenyl diphosphate biosynthesis: 1, 3
- MetaCyc:heptaprenyl diphosphate biosynthesis: 1, 3
- MetaCyc:plastoquinol-9 biosynthesis I: 1, 1
- Sesquiterpenoid and triterpenoid biosynthesis: 1, 1
- Flavonoid biosynthesis: 1, 5
- MetaCyc:octaprenyl diphosphate biosynthesis: 1, 13
- MetaCyc:L-arginine degradation X (arginine monooxygenase pathway): 1, 28
- MetaCyc:indole-3-acetate biosynthesis II: 1, 28
- MetaCyc:pyrimidine deoxyribonucleotides dephosphorylation: 1, 0
- MetaCyc:1D-myo-inositol hexakisphosphate biosynthesis III (Spirodela polyrrhiza): 1, 0
- MetaCyc:UDP-beta-L-arabinose biosynthesis I (from UDP-alpha-D-xylose): 1, 4
- MetaCyc:tetrahydrofolate biosynthesis I: 1, 0
- MetaCyc:UDP-alpha-D-galacturonate biosynthesis I (from UDP-D-glucuronate): 1, 9
- MetaCyc:phosphatidylethanolamine biosynthesis II: 1, 5
- MetaCyc:pyrimidine ribonucleosides salvage II: 1, 2
- MetaCyc:UDP-alpha-D-xylose biosynthesis: 1, 9
- MetaCyc:urea degradation II: 1, 1
- MetaCyc:GDP-L-fucose biosynthesis II (from L-fucose): 1, 2
- Aminobenzoate degradation: 1, 0
- MetaCyc:VTC2 cycle: 1, 3
- MetaCyc:UDP-alpha-D-galacturonate biosynthesis II (from D-galacturonate): 1, 2
- Steroid hormone biosynthesis: 1, 16
- Anthocyanin biosynthesis: 1, 22
- MetaCyc:anthocyanidin modification (Arabidopsis): 1, 22
- MetaCyc:GDP-L-fucose biosynthesis I (from GDP-D-mannose): 1, 2
- MetaCyc:L-asparagine degradation I: 1, 8
- MetaCyc:guanine and guanosine salvage III: 1, 0
- MetaCyc:4-aminobutanoate degradation IV: 1, 3
- MetaCyc:pyruvate fermentation to (S)-lactate: 1, 2
- MetaCyc:pyrimidine deoxyribonucleosides salvage: 1, 2
- MetaCyc:heme a biosynthesis: 1, 1
- Lipopolysaccharide biosynthesis: 1, 2
- MetaCyc:fructose 2,6-bisphosphate biosynthesis: 1, 4
- MetaCyc:cyanide degradation: 1, 2
- MetaCyc:cinnamate esters biosynthesis: 1, 19
- MetaCyc:D-mannose degradation I: 1, 2
- MetaCyc:GDP-mannose biosynthesis: 1, 2
- MetaCyc:mannitol degradation II: 1, 2
- MetaCyc:coniferin metabolism: 1, 0
- MetaCyc:glycerol degradation I: 1, 2
- MetaCyc:UDP-beta-L-rhamnose biosynthesis: 1, 3
- MetaCyc:L-serine biosynthesis II: 1, 2
- MetaCyc:UDP-alpha-D-glucuronate biosynthesis (from myo-inositol): 1, 1
- MetaCyc:L-phenylalanine degradation III: 1, 8
- MetaCyc:trehalose biosynthesis I: 1, 13
- MetaCyc:glycine biosynthesis: 1, 2
- MetaCyc:UDP-alpha-D-glucuronate biosynthesis (from UDP-glucose): 1, 4
- MetaCyc:L-methionine degradation I (to L-homocysteine): 1, 2
- MetaCyc:sphingolipid biosynthesis (plants): 1, 3

Biomass reaction BiomassRxn (biomass): 5 H2O, water + 10 Adenosine 5-triphosphate + Nicotinamide adenine dinucleotide + 6 Nicotinamide adenine dinucleotide phosphate - reduced + 2.5 O2, oxygen + Glucose + 5 H+, proton + Pigments + Proteins + Lipid + Starch, X+5 glucose units + Secondary metabolites and precursors prod. in chloroplast => 5 Nicotinamide adenine dinucleotide phosphate + 10 Adenosine 5-diphosphate + 10 Orthophosphate

Biomass reaction PigmentPool (biomass): 0.1305 beta-Carotene + [PR010401] Chlorophyll_a + 0.3212 [PR010401] Chlorophyll_b + 0.0112 Zeaxanthin + 0.0112 Antheraxanthin + 0.1497 Lutein + 0.0596 neoxanthin + 0.0112 Violaxanthin => Pigments